One subsystem of Lactobacillus buchneri NRRL B-30929 (Tjmoutinho/Lactobacillus), a genome-scale metabolic model of Lentilactobacillus buchneri NRRL B-30929: 18 reactions and 28 genes.
The model file names no subsystems; reactions are grouped by the subsystem or pathway that their identifiers have in BiGG, VMH, KEGG or MetaCyc, so a group may be only a fragment of its pathway.

reaction | equation | compartment | EC | gene rule | PMID
ITP:oxaloacetate carboxy-lyase (adding ITP; phosphoenolpyruvate-forming) | Oxaloacetate + ITP ⇌ CO2 + Phosphoenolpyruvate + IDP | cytosol | 4.1.1.32 | 511437_._3_._peg_._1228 | -
ATP:pyruvate 2-O-phosphotransferase | ATP + Pyruvate ⇌ ADP + Phosphoenolpyruvate + H+ | cytosol | 2.7.1.40 | 511437_._3_._peg_._1121 | -
2-phospho-D-glycerate hydro-lyase (phosphoenolpyruvate-forming) | 2-Phospho-D-glycerate ⇌ H2O + Phosphoenolpyruvate | cytosol | 4.2.1.11 | 511437_._3_._peg_._1407 | -
D-Glyceraldehyde-3-phosphate:NAD+ oxidoreductase(phosphorylating) | NAD + Phosphate + Glyceraldehyde3-phosphate ⇌ NADH + H+ + 1,3-Bisphospho-D-glycerate | cytosol | 1.2.1.12, 1.2.1.59 | 511437_._3_._peg_._1410 or 511437_._3_._peg_._2186 | -
ATP:3-phospho-D-glycerate 1-phosphotransferase | ATP + 3-Phosphoglycerate ⇌ ADP + 1,3-Bisphospho-D-glycerate | cytosol | 2.7.2.3 | 511437_._3_._peg_._1409 | -
GTP:oxaloacetate carboxy-lyase (adding GTP;phosphoenolpyruvate-forming) | Oxaloacetate + GTP → CO2 + GDP + Phosphoenolpyruvate | cytosol | 4.1.1.32 | 511437_._3_._peg_._1228 | -
(S)-Lactate:NAD+ oxidoreductase | NAD + L-Lactate ⇌ NADH + Pyruvate + H+ | cytosol | 1.1.1.27 | (511437_._3_._peg_._1657 or 511437_._3_._peg_._348 or 511437_._3_._peg_._349 or 511437_._3_._peg_._352) or (511437_._3_._peg_._1657 or 511437_._3_._peg_._348 or 511437_._3_._peg_._349 or 511437_._3_._peg_._352) | -
pyruvate:thiamin diphosphate acetaldehydetransferase (decarboxylating) | Pyruvate + TPP + H+ → CO2 + 2-Hydroxyethyl-ThPP | cytosol | 1.2.4.1, 2.2.1.6, 4.1.1.1 | 511437_._3_._peg_._134 or (511437_._3_._peg_._821 and 511437_._3_._peg_._822) | -
2-(alpha-Hydroxyethyl)thiamine diphosphate:lipoamide | Lipoamide + 2-Hydroxyethyl-ThPP ⇌ TPP + S-Acetyldihydrolipoamide | cytosol | 1.2.4.1 | 511437_._3_._peg_._821 and 511437_._3_._peg_._822 | -
acetyl-CoA:enzyme N6-(dihydrolipoyl)lysine S-acetyltransferase | Acetyl-CoA + Dihydrolipoamide ⇌ CoA + S-Acetyldihydrolipoamide | cytosol | 2.3.1.12 | 511437_._3_._peg_._823 | -
D-glyceraldehyde-3-phosphate aldose-ketose-isomerase | Glyceraldehyde3-phosphate ⇌ Glycerone-phosphate | cytosol | 5.3.1.1 | 511437_._3_._peg_._1408 | -
ATP:beta-D-glucose 6-phosphotransferase | ATP + beta-D-Glucose ⇌ ADP + H+ + beta-D-Glucose 6-phosphate | cytosol | 2.7.1.1, 2.7.1.2 | 511437_._3_._peg_._1257 | -
beta-D-Glucose 6-phosphate ketol-isomerase | beta-D-Glucose 6-phosphate ⇌ D-fructose-6-phosphate | cytosol | 5.3.1.9 | 511437_._3_._peg_._2337 | -
alpha-D-Glucose 6-phosphate ketol-isomerase | D-glucose-6-phosphate ⇌ beta-D-Glucose 6-phosphate | cytosol | 5.1.3.15, 5.3.1.9 | 511437_._3_._peg_._2337 | -
D-Glucose-1-phosphate:D-glucose-1-phosphate 6-phosphotransferase | 2 H+ + 2 Glucose-1-phosphate ⇌ D-Glucose + alpha-D-glucose-1,6-biphosphate | cytosol | 2.7.1.41 | 511437_._3_._peg_._142 or 511437_._3_._peg_._729 | -
2-Phospho-D-glycerate 2,3-phosphomutase | 2-Phospho-D-glycerate ⇌ 3-Phosphoglycerate | cytosol | 5.4.2.1, 5.4.2.11, 5.4.2.12 | 511437_._3_._peg_._1567 or 511437_._3_._peg_._691 | -
Ethanol:NAD+ oxidoreductase | NAD + Ethanol ⇌ NADH + H+ + Acetaldehyde | cytosol | 1.1.1.1, 1.1.1.71 | (511437_._3_._peg_._1284 or 511437_._3_._peg_._1414 or 511437_._3_._peg_._1883 or 511437_._3_._peg_._2242 or 511437_._3_._peg_._897) or (511437_._3_._peg_._1284 or 511437_._3_._peg_._1414 or 511437_._3_._peg_._1883 or 511437_._3_._peg_._2242 or 511437_._3_._peg_._897) | -
alpha-D-Glucose 1-phosphate 1,6-phosphomutase | Glucose-1-phosphate ⇌ D-glucose-6-phosphate | cytosol | 5.4.2.2, 5.4.2.5 | 511437_._3_._peg_._2176 or 511437_._3_._peg_._1347 | -

Subsystem: Glycolysis / Gluconeogenesis